Exchange/demand reaction in Escherichia coli DEC9C
Subsystem of AGORA2 Escherichia coli DEC9C, a genome-scale metabolic model of Escherichia coli DEC9C, version 2.01. It holds 577 reactions and 116 genes.

- ATP + Water => ADP + proton + hydrogenphosphate in the cytosol. Demand for ATP, Cytosolic, no gene assigned.
- => DNA replication in the cytosol. DNA replication, encoded by (WP_000918826.1 or WP_000833618.1 or WP_000761810.1 or BD56_RS06900) and unknown gene and (BD56_RS03885 or WP_000072067.1) and (BD56_RS11805 or WP_001281242.1) and BD56_RS02700 and BD56_RS22925 and BD56_RS21420 and (WP_001342100.1 or BD56_RS17055) and unknown gene and BD56_RS18035 and BD56_RS04300 and unknown genes and BD56_RS20500 and (BD56_RS02210 or WP_000126669.1 or WP_000126687.1 or BD56_RS0126665) and BD56_RS07110 and unknown genes and BD56_RS07075 and BD56_RS10775 and unknown gene and (WP_000059106.1 or BD56_RS03900) and BD56_RS03895.
- => Protein biosynthesis in the cytosol. Protein biosynthesis, encoded by BD56_RS05720 and unknown gene and BD56_RS00140 and unknown gene and BD56_RS14600 and (BD56_RS22250 or BD56_RS04305) and BD56_RS00135 and BD56_RS15190 and BD56_RS00085 and BD56_RS00165 and BD56_RS02430 and BD56_RS06905 and BD56_RS14585 and BD56_RS09190 and BD56_RS21165 and BD56_RS05990 and BD56_RS12545 and BD56_RS03200 and BD56_RS0123780 and unknown gene and BD56_RS23705 and BD56_RS03580 and BD56_RS01355 and BD56_RS00080 and BD56_RS02435 and BD56_RS14595 and BD56_RS18800 and BD56_RS03905 and BD56_RS05995 and BD56_RS13730 and BD56_RS06285 and BD56_RS00090 and BD56_RS00105 and BD56_RS00070 and (BD56_RS08170 or BD56_RS01890) and BD56_RS00155 and BD56_RS00060 and BD56_RS00130 and BD56_RS13785 and BD56_RS23000 and BD56_RS00050 and BD56_RS09750 and BD56_RS00100 and BD56_RS06185 and BD56_RS00160 and BD56_RS10225 and BD56_RS02425 and BD56_RS06180 and BD56_RS18085 and BD56_RS20490 and BD56_RS00075 and BD56_RS14590 and BD56_RS00045 and (BD56_RS00205 or WP_000004477.1) and BD56_RS00110 and BD56_RS05515 and BD56_RS03195 and BD56_RS22905 and BD56_RS0126695 and (BD56_RS22255 or BD56_RS00150) and BD56_RS00115 and BD56_RS03575 and BD56_RS00125 and BD56_RS00065 and BD56_RS00120 and BD56_RS00175 and BD56_RS18985 and BD56_RS00095 and unknown gene and BD56_RS01350 and BD56_RS14605 and BD56_RS05715 and BD56_RS00055 and BD56_RS01345 and BD56_RS09735 and BD56_RS01085 and BD56_RS10835.
- => RNA transcription in the cytosol. RNA transcription, encoded by BD56_RS02415 and (WP_001031055.1 or BD56_RS06265) and BD56_RS00170 and BD56_RS02420 and unknown genes and BD56_RS09745 and (WP_000437371.1 or BD56_RS06895) and (WP_000239730.1 or BD56_RS03910) and BD56_RS09960 and unknown gene and BD56_RS06950 and BD56_RS11375.
Boundary reactions, cytosol, leaves the system: 4-Hydroxy-benzyl alcohol; 5-deoxyribose; 5-Methylthio-D-ribose; S-Adenosyl-4-methylthio-2-oxobutanoate; glycolaldehyde; Hydroquinone; Sodium; Biotin; 5-Deoxyadenosine; glycine betaine; KDO(2)-lipid IV(A) with laurate; [ThiS protein].
Boundary reactions, cytosol, both ways: 4,5-dihydroxy-2,3-pentanedione; Produced biomass; 5,6-Dimethylbenzimidazole; Sulfur; Thiocarboxy-[ThiS protein].
Boundary reactions, extracellular space, both ways: 1,5-Diaminopentane; 1-hydroxy S-ibuprofen; 1-hydroxy S-ibuprofen-glucuronide; 1-OH-midazolam-glucuronide; 1-OH-midazolam; 2-Dehydro-3-deoxy-D-gluconate; 2-Demethylmenaquinone 8; 2-hydroxy-atorvastatin-acid / ortho-hydroxy-atorvastatin acid; 2-hydroxy-atorvastatin-acyl-glucuronide; 2-hydroxy-atorvastatin-lactone / ortho-hydroxy-atorvastatin lactone; 2-hydroxy-atorvastatin-lactone-glucuronide; 2-hydroxy-S-ibuprofen; 2-hydroxy S-ibuprofen-glucuronide; 2-Oxobutanoate; 2-Hydroxycarbamazepine; 2-Hydroxy Carbamazepine Glucuronide; 2-Hydroxymetronidazole; 2-Hydroxymetronidazole Glucuronide; (3,4-dihydroxyphenyl)acetate; L-dopa; 3-hydroxy S-ibuprofen; 3-hydroxy S-ibuprofen-glucuronide; 3-Hydroxyphenylacetate; 3-methoxy-acetaminophen; 3-Hydroxycarbamazepine; 3-Hydroxy Carbamazepine Glucuronide; 3-Hydroxydesloratadine; 3-Hydroxydesloratadine Glucuronide; 3-Hydroxy N-Desethylamiodarone (3-Hydroxy_MDEA) (M8); 3-Hydroxy N-Desethylamiodarone Glucuronide (3-Hydroxy_MDEA_Glc) (M15); 3-Hydroxymorphinan; 3-Hydroxymorphinan O-Glucuronide; 4-Aminobutanoate; 4-Aminobenzoate; 4-Dehydroxytempol; 4-Dehydroxytempol 1-O-Glucuronide; 4-OH-midazolam-glucuronide; (4-hydroxyphenyl)acetaldehyde; 4-Hydroxydiclofenac; 4-Hydroxydiclofenac Glucuronide; 4-Hydroxybenzyl Ketoprofen; 4-Hydroxybenzyl Ketoprofen Glucuronide; 4-Hydroxy Levamisole (M1); 4-Hydroxy Levamisole Glucuronide; 4-Hydroxymethamphetamine; 4-Hydroxymethamphetamine Glucuronide; 4-Hydroxypropanolol; 4-Hydroxypropranolol Glucuronide; 4-Hydroxytriazolam; 4-Hydroxy Triazolam Glucuronide; 4-Hydroxyvoriconazole; 4-Hydroxyvoriconazole Glucuronide; 4-OH-midazolam; 5-Fluorouracil; 5-Methyltetrahydrofolate; 5-Hydroxy-Sulfapyridine; 5-Hydroxy-Sulfapyridine-O-Glucuronide; 5-hydroxy-fluvastatin; 5-hydroxy-fluvastatin-glucuronide; 6-beta-OH-gliclazide; 6-beta-OH-gliclazide-glucuronide; 6-hydroxy-fluvastatin; 6-hydroxy-fluvastatin-glucuronide; 7-Aminoclonazepam; 7-beta-OH-gliclazide; 7-beta-OH-gliclazide-glucuronide; 7-Dehydrochenodeoxycholate; 3alpha,12alpha-Dihydroxy-7-oxo-5beta-cholanate; 7-hydroxy-Efavirenz; 7-hydroxy-Efavirenz Glucuronide; 8,14-Dihydroxyefavirenz; 8,14-Dihydroxyefavirenz Glucuronide; 8-hydroxy-Efavirenz; 8-hydroxy-Efavirenz Glucuronide; chenodeoxycholate; L-cysteate(1-); N-Hydroxylated Phenacetin; N-Hydroxylated Phenacetin Glucuronide; R-6-Hydroxywarfarin; R-6-Hydroxywarfarin Glucuronate; R-7-Hydroxywarfarin; R-7-Hydroxy Warfarin Glucuronate; R-8-Hydroxywarfarin; R-8-Hydroxywarfarin Glucuronate; S-4-Hydroxywarfarin; S-4-Hydroxywarfarin Glucuronate; S-6-Hydroxywarfarin; S-6-Hydroxywarfarin Glucuronate; Acetate; Acetyl 4-Aminobenzoylglycine; Acetyl 4-Aminobenzoylglycine Glucuronide; Acetaldehyde; N-acetyl-D-glucosamine; acetaminophen/ paracetamol; Acetaminophen Glucuronide; Acetaminophen glucuronide; Adenosine; Adenosylcobalamin; D-alanine; L-alanine; L-alanyl-L-aspartate; L-alanyl-L-glutamine; L-alanyl-L-glutamate; L-alanylglycine; L-alanyl-L-histidine; L-alanyl-L-leucine; L-alanyl-L-threonine; Allantoin; 4-Hydroxyalprazolam; 4-Hydroxyalprazolam Glucuronide; Alpha-Hydroxyalprazolam; Alpha-Hydroxyalprazolam Glucuronide; Desmethylalfentanil (AM14); Desmethylalfentanil Glucuronide (AM14 Glucuronide); AM1c (cyclosporine); AM1c-glucuronide (cyclosporine); N-(4-Hydroxyphenyl)Propanamide (AM5); N-(4-Hydroxyphenyl)Propanamide Glucuronide (AM5 Glucuronide); Desmethylnoralfentanil (AM6); Desmethylnoralfentanil Glucuronide (AM6 Glucuronide); Amiodarone; Carboxylamiodarone (M12); Carboxylamiodarone Glucuronide (M19); Amiodarone Glucuronide (M16); 4-Aminobenzoylglycine; 4-Aminobenzoylglycine Glucuronide; Oxidation Product Of M3 M6; Amantadine M6 Glucuronide; 7-Amino Nitrozepam; L-arabinose; Arbutin; L-arginine; L-asparagine; arsenite; arsenate; L-aspartate; atorvastatin-acid; atorvastatin-acyl-glucuronide / G2; atorvastatin-ether-glucuronide -G1; atorvastatin-lactone; atorvastatin-lactone-ether-glucuronide / G3; (Bis-(P-Hydroxyphenyl)-Pyridyl-2-Methane; Bis-(P-Hydroxy-Phenyl)-Pyridyl-2-Methane Glucuronide; BILR 355; BILR M10; BILR M12; BILR M14; BILR M15; BILR M16; BILR M7.
Boundary reactions, extracellular space, both ways: Bosentan; Bosentan Glucuronide; Biotin; butanesulfonate; benzoate; Benzoic Acid Glucuronide; Benzamide; calcium(2+); S-carboxy ibuprofen; S-carboxy ibuprofen glucuronide; Cob(I)alamin; Cob(II)alamin; Carbamazepine; Carbamazepine Glucuronide; Cadmium; CD6168; CD6168 Glucuronide; cellobiose; L-cysteinylglycine; Chloramphenicol; Chloramphenicol 3-Glucuronide; Choline; Cholate; Citrate; Chloride; Celecoxib; Carboxycelecoxib; Carboxycelecoxib Glucuronide; Celecoxib Glucuronide; Clopidogrel Carboxylic Acid; Clopidogrel Acyl-Beta-D-Glucuronide; Carbon dioxide; Co2+; L-Carnitine; cerivastatin-M1; cerivastatin-M23; cytosine; crotonobetaine; Cu2+; cerivastatin-M1-glucuronide; cerivastatin-M23-glucuronide; Cyanate; Cytidine; Clonazepam; Deaminated Amiodarone (M5); Deaminated Amiodarone Glucuronide (M14); 2-deoxyadenosine; Diclofenac; Diclofenac Acyl Glucuronide; deoxycholic acid; Deoxycytidine; Di-N-Desethylamiodarone (DDEA); Di-N-Desethylamiodarone Glucuronide Conjugate (DDEA_Glc); Desmethylastemizole; Desmethylastemozole Glucuronide; Gemcitabine; 2,2-Difluorodeoxyuridine; glycochenodeoxycholate; Deoxyguanosine; 5,6-Dihydro-5-fluorouracil; 2,3-dihydroxicinnamic acid; 3-(2,3-Dihydroxyphenyl)propanoate; Digoxin; Digoxin 16-Glucuronide; Deoxyinosine; Deleobuvir; Deleobuvir Glucuronide; Dimethylamine; Dimethyl sulfide; Dimethyl sulfoxide; 5-O-Desmethyl Donepezil; 6-O-Desmethyldonepezil; Donepezil Metabolite M11; Donepezil Metabolite M12; Donepezil Metabolite M13; Donepezil Metabolite M14; Donepezil Metabolite M9; Etravarine Dihydroxylated (M4, M5, M6); Etravarine Dihydroxylated Glucuronide; Dihydroxyvoriconazole; Dihydroxyvoriconazole Glucuronide; Dopamine; 2-deoxy-D-ribose; Deoxyuridine; Dextrorphan; Dextrorphan O-Glucuronide; Efavirenz; Efavirenz Glucuronide; Eltrombopag; Eltrombopag Glucuronide (M2); Eltrombopag M3 (Glucuronide Conjugate); Eltrombopag M4 (Glucuronide Conjugate); Estradiol c; 17beta-estradiol 3-glucosiduronic acid; Estriol c; 16-Glucuronide-estriol; Estrone cytosol; estrone 3-glucosiduronic acid; Ethanolamine; ethanesulfonate; Ethanol; Ezetimibe; Ezetimibe Glucuronide; formaldehyde; 5-Fluorocytosine; Fe2+; Fe3+; Ferrichrome; Folate; Formate; D-Fructose; D-Fructuronate; L-Fucose 1-phosphate; Fumarate; fluvastatin; fluvstatin-glucuronide; des-isopropyl-dihydro-fluvastatin-tetranor; des-isopropyl-dihydro-fluvastatin-tetranor-glucuronide; D-Glucose 6-phosphate; D-Galactose; D-Galactarate; D-Galactonate; galactitol; D-Galacturonate; D-Glucosamine; gamma-butyrobetaine; glycocholate; glucuronide-conjugate of 3-methoxy-acetaminophen; D-glucose; D-gluconate; D-glucarate(2-); D-glucuronate; L-glutamine; Galantamine; Galantamine Glucuronide; L-glutamate; Glycine; Glycyl-L-asparagine; Glycyl-L-aspartate; glycine betaine; Glycerol; Glycerol 3-phosphate; glycolate; Gly-Cys; Glycyl-L-glutamine; Glycyl-L-glutamate; Glycylleucine; Glycyl-L-methionine; Glycylphenylalanine; Glycylproline.
Boundary reactions, extracellular space, both ways: Glycyl-L-tyrosine; Gemfibrozil; Gemfibrozil 1-O-Beta-Glucuronide; Gemfibrozil M1 (4-Ring Hydroxylated Metabolite); Gemfibrozil M2 (Benzyl Alcohol Metabolite); Gemfibrozil M3 (Benzoic Acid Metabolite); M3 Glucuronide; M2 Glucuronide; M1 Glucuronide; Guanosine; glucuronide-thiomethyl-acetaminophen conjugate; proton; Hydrogen; Water; Hexadecanoate (n-C16:0); hexanesulfonate; Hg2+; L-histidine; Hesperetin; Hesperetin 3,7-Diglucuronide; Hesperetin 3-O-Glucuronide (Aglycone Of Hesperidin); Hesperetin 3-O-Sulfate; Hesperetin 3-O-Glucuronide 7-Sulfate; Hesperetin 7-O-Glucuronide (Aglycone Of Hesperidin); Hesperetin 7-O-Sulfate; Hesperetin 7-O-Glucuronide 3-Sulfate; Hypoxanthine; ibuprofen-S; ibuprofen acyl glucuronide; L-Idonate; L-isoleucine; Indomethacin; Indomethacin Glucuronide; indole-3-acetate; Indole; Inosine; Indinavir; Indanyl Glucuronide M1; Isethionic acid; Isosorbide 5-Mononitrate; Isosorbide 5-Mononitrate 2-Beta-D-Glucuronide; potassium; Ketoprofen (2-(3-Benzoylphenyl)Propionic Acid); Ketoprofen Glucuronide; D-lactate; L-lactate; Lactulose; Lactose; L-leucine; Losartan-E3174/ losartan-M6; Losartan; Losartan-N1-glucuronide; Losartan-M4 (glucuronide derivative); Losartan-N2-glucuronide / Losartan-M7; L-lysine; L-malate; Maltose; Maltohexaose; maltotriose; D-Mannose; D-Mannose 6-phosphate; mannotriose (beta-1,4); Midazolam; Midazolam Glucuronide; Midazolam-Glucuronide; Melibiose; methanol; D-Methionine; L-methionine; L-methionyl-L-alanine; L-methionine-R-sulfoxide; L-Methionine Sulfoxide; magnesium; Misonidazole; Misonidazole Glucuronide; Mn2+; D-Mannitol; 3-(n-Morpholino)Propanesulfonic Acid; Menaquinone 7; Menaquinone 8; Morphine; Morphine 3-Glucuronide; Morphine 6-Glucuronide; methanesulfonate; Metronidazole; Metronidazole Beta-D-Glucuronide; Sodium; Nicotinate; Nicotinamide; Nitrosochloramphenicol; Ammonium; NMN; Nitrite; Nitrate; Nisoldipine (M5); Nisoldipine (M5) Glucuronide; Norverapamil; Norverapamil Glucuronide; Nitrazepam, Benzalin, Neozepam; O2; octadecanoate (n-C18:0); O-Desmethylepigalantamine; O-Desmethylepigalantamine Glucuronide; O-Desmethylgalantamine; O-Desmethylgalantamine Glucuronide; Etravarine Monohydroxylated (M1, M2, M3); Etravarine Monohydroxylated Glucuronide (M7); P-Hydroxyphenobarbital; Phenobarbital O-Glucuronide; Ornithine; oxalate(2-); phenylacetate; Lead; p-Cresol; L-phenylalanine; Protoheme; p-hydroxyphenylpropionic acid; 3-(3-Hydroxyphenyl)Propionate Glucuronide; Phenacetin Glucuronide; hydrogenphosphate; Pimelate; (R)-Pantothenate; Propionate; Diphosphate; Phenylpropanoate; L-proline; Probenecid; Probenecid Acyl Beta-D-Glucuronide; Prontosil; Prontosil Glucuronide; Propranolol; Propranolol Glucuronide; Paroxetine Mi; Paroxetine Mii; Paroxetine Mii Glucuronide; Paroxetine Mi Glucuronide; Putrescine; pitavastatin; pitavastatin-glucuronide; pravastatin; pravastatin glucuronide; Pyridoxamine; Pyridoxal; Pyridoxine; R406; Lactam N-Glucuronide Of R406; R529; Glucuronide R529; R788 (Fostamatinib); Regorafenib.
Boundary reactions, extracellular space, both ways: regorafenib-N-ß-glucuronide; Repaglinide; Repaglinide Acyl-Beta-D-Glucuronide; D-ribose; Riboflavin; SKF 104557 (N-Despropyl Ropinirole); SKF 104557 Carbamyl Glucuronide; SKF 96990; SKF 96990 Glucuronide; Hydroxy Ropinirole; SKF 89124 Glucuronide; rosuvastatin; rosuvastatin-glucuronide; Salicin; Sb-611855 (Intermediate Of M3); Sb_Y (Intermediate Of M4); D-glucitol; SCH 488128; SCH 57871; SCH 57871 Glucuronide; selenate; selenite; D-serine; L-serine; Nw 1689 (N-Dealkylated Safinamide); Nw 1689 Acyl Glucuronide; Sulfathiazole; Sulfathiazole Glucuronide; simvastatin-acyl-glucuronide; 2-Sulfamoylacetylphenol; 2-Sulfamoylacetylphenol Glucuronide; simvastatin dihydroxy acid form; SN-38; SN38 glucuronide; sulfate; Spermidine; Sulfinpyrazone; Sulfinpyrazone Glucuronide; Sulfinpyrazone Sulfone; Sulfinpyrazone Sulfone Glucuronide; Sitagliptin; Sitagliptin M3 (Ether Glucuronide Conjugate Of A Hydroxylated Derivative); Sitagliptin M4 (N-Carbomyl Glucuronide Conjugate); Stachyose; Succinate; Sucrose; sulfoacetate; D-Tagaturonate; N-(2-Methyl-3-Chlorophenyl)-Anthranilic Acid; Taurine; taurocholate; taurochenodeoxycholate; Taurodeoxycholic acid; Troglitazone; Troglitazone Glucuronide; 5,6,7,8-Tetrahydrofolate; Thiamin; L-threonine; thiomethyl-sulphoxide-conjugate-acetaminophen; Thymidine; Tolfenamic Acid; Tolfenamic Acid 1A; Tolfenamic Acid 1B; Tolfenamic Acid 1X; Tolfenamic Acid 2; Tolfenamic Acid 2A; Tolfenamic Acid 3; Tolfenamic Acid 4; N-(2-Hydroxymethyl-3-Chlorophenyl)-Anthranilic Acid; N-(2-Hydroxymethyl-3-Chloro-4-Hydroxyphenyl)-Anthranilic Acid; N-(2-Formyl-3-Chlorophenyl) Anthranilic Acid; N-(2-Methyl-3- Chloro-4-Hydroxyphenyl)-Anthranilic Acid; Tolfenamic Acid M4A; N-(2-Methyl-3-Chloro-5-Hydroxyphenyl)-Anthranilic Acid; Tolfenamic Acid M5A; Tolfenamic Acid M5B; N-(2-Carboxy-3-Chlorophenyl)-Anthranilic Acid; N-(2-Methyl-3-Chloro-4-Metoxyphenyl)-Anthranilic Acid; Telmisartan; Telmisartan Glucuronide; trimethylamine; thiomethyl-conjugate-acetaminophen; Trimethylamine N-oxide; Tolcapone; Tolcapone N-Acetyl Amino Metabolite; Tolcapone N-Acetyl Amino Glucuronide; Tolcapone Amine Derivative; Tolcapone Amine Glucuronide; Tolcapone 3-Beta-D-Glucuronide; Tempol 1-O-Glucuronide And 4-O-Glucoside; Tempol 4-O-Glucoside; Tempol 4-O-Glucuronide; Tempol Hydroxylamine; Trehalose; L-tryptophan; thiomethyl-sulphoxide-acetaminophen-glucuronide; thiosulfate(2-); tetradecanoate (n-C14:0); L-tyrosine; uracil; Uridine; L-valine; Xanthine; xanthosine; aldehydo-D-xylose; Zinc.

Genes: WP_000918826.1, WP_000833618.1, WP_000761810.1, BD56_RS06900, BD56_RS03885, WP_000072067.1, BD56_RS11805, WP_001281242.1, BD56_RS02700, BD56_RS22925, BD56_RS21420, WP_001342100.1, BD56_RS17055, BD56_RS18035, BD56_RS04300, BD56_RS20500, BD56_RS02210, WP_000126669.1, WP_000126687.1, BD56_RS0126665, BD56_RS07110, BD56_RS07075, BD56_RS10775, WP_000059106.1, BD56_RS03900, BD56_RS03895, BD56_RS05720, BD56_RS00140, BD56_RS14600, BD56_RS22250, BD56_RS04305, BD56_RS00135, BD56_RS15190, BD56_RS00085, BD56_RS00165, BD56_RS02430, BD56_RS06905, BD56_RS14585, BD56_RS09190, BD56_RS21165, BD56_RS05990, BD56_RS12545, BD56_RS03200, BD56_RS0123780, BD56_RS23705, BD56_RS03580, BD56_RS01355, BD56_RS00080, BD56_RS02435, BD56_RS14595, BD56_RS18800, BD56_RS03905, BD56_RS05995, BD56_RS13730, BD56_RS06285, BD56_RS00090, BD56_RS00105, BD56_RS00070, BD56_RS08170, BD56_RS01890, BD56_RS00155, BD56_RS00060, BD56_RS00130, BD56_RS13785, BD56_RS23000, BD56_RS00050, BD56_RS09750, BD56_RS00100, BD56_RS06185, BD56_RS00160, BD56_RS10225, BD56_RS02425, BD56_RS06180, BD56_RS18085, BD56_RS20490, BD56_RS00075, BD56_RS14590, BD56_RS00045, BD56_RS00205, WP_000004477.1, BD56_RS00110, BD56_RS05515, BD56_RS03195, BD56_RS22905, BD56_RS0126695, BD56_RS22255, BD56_RS00150, BD56_RS00115, BD56_RS03575, BD56_RS00125, BD56_RS00065, BD56_RS00120, BD56_RS00175, BD56_RS18985, BD56_RS00095, BD56_RS01350, BD56_RS14605, BD56_RS05715, BD56_RS00055, BD56_RS01345, BD56_RS09735, BD56_RS01085, BD56_RS10835, BD56_RS02415, WP_001031055.1, BD56_RS06265, BD56_RS00170, BD56_RS02420, BD56_RS09745, WP_000437371.1, BD56_RS06895, WP_000239730.1, BD56_RS03910, BD56_RS09960, BD56_RS06950, BD56_RS11375